Cell wall biosynthesis in Staphylococcus aureus subsp aureus 21282
Subsystem of AGORA2 Staphylococcus aureus subsp aureus 21282, a genome-scale metabolic model of Staphylococcus aureus subsp aureus 21282, version 2.01. It holds 74 reactions and 32 genes.

- N-Acetyl-beta-D-mannosaminyl-1,4-N-acetyl-D- glucosaminyldiphosphoundecaprenol + 45 CDPglycerol ⇌ 45 CMP + 45 H+ + Prenol-45n teichoic acid in the cytosol. CDP-glycerol polyglycerophosphate glycerophosphotransferase, encoded by SA21282_RS14385 and unknown gene. MetaNetX MNXR28650.
- 45 D-alanine + 45 ATP + Prenol-45n teichoic acid → 45 AMP + 45 H2O + 45 Diphosphate + Prenol-45n teichoic acid-alanine substituted in the cytosol. D-alanine-polyphosphoribitol ligase, encoded by SA21282_RS17270 and SA21282_RS17275 and SA21282_RS17280 and SA21282_RS17285. MetaNetX MNXR28649.
- Peptidoglycan polymer (n-1 subunits) + Prenol-45n teichoic acid-alanine substituted ⇌ glycerol teichoic acid (n=45), linked, D-ala substituted + Undecaprenyl phosphate in the cytosol. Teichoic acid D-alanine substituted export, encoded by (SA21282_RS14070 or SA21282_RS14390) and (SA21282_RS14075 or SA21282_RS14395). MetaNetX MNXR28654.
- UDP-N-acetyl-alpha-D-glucosamine(2-) + Undecaprenyl phosphate → UMP + Undecaprenyl diphospho N-acetyl-glucosamine in the cytosol. UDP-N-acetylglucosamine:undecaprenylphosphate N-acetylglucosamine -1-phosphate transferase (EC 2.7.8.33), encoded by SA21282_RS08815. MetaNetX MNXR81467.
- H2O + 30 UDP-N-acetyl-D-galactosamine(2-) + 30 UDPglucose ⇌ minor teichoic acid (acetylgalactosamine glucose phosphate, n=30) + 30 UDP + 30 UMP in the cytosol. Minor teichoic acid synthesis (n=30), no gene assigned. MetaNetX MNXR84311.
- 45 UDP-N-acetyl-D-galactosamine(2-) + 45 UDP-D-glucuronate ⇌ 45 H+ + teichuronic acid (GlcA + GalNac, 45 repeating unit) + 45 UDP + 45 UMP in the cytosol. teichuronic acid n=45 unlinked GalNAc-GlcA repeated, encoded by unknown genes and SA21282_RS07580 and unknown genes. MetaNetX MNXR67395.
- UDP-N-acetylmuramoyl-L-alanyl-gamma-D-glutamyl-L-lysyl-D-alanyl-D-alanine + Undecaprenyl phosphate → Undecaprenyl-diphospho-N-acetylmuramoyl-L-alanyl-gamma-D-glutamyl-L-lysyl-D-alanyl-D-alanine + UMP in the cytosol. phospho-N-acetylmuramoyl-pentapeptide-transferase (gamma-glutamate) (EC 2.7.8.13), encoded by SA21282_RS16920. MetaNetX MNXR55822.
- Undecaprenyl-diphospho-N-acetylmuramoyl-L-alanyl-gamma-D-glutamyl-L-lysyl-D-alanyl-D-alanine + UDP-N-acetyl-alpha-D-glucosamine(2-) → H+ + Undecaprenyl-diphospho-N-acetylmuramoyl-(N-acetylglucosamine)-L-alanyl-gamma-D-glutamyl-L-lysyl-D-alanyl-D-alanine + UDP in the cytosol. UDP-N-acetylglucosamine-N-acetylmuramyl-(pentapeptide)pyrophosphoryl-undecaprenol N-acetylglucosamine transferase (EC 2.4.1.227), encoded by SA21282_RS10605. MetaNetX MNXR55984.
- ATP + Ammonium + Undecaprenyl-diphospho-N-acetylmuramoyl-(N-acetylglucosamine)-L-alanyl-gamma-D-glutamyl-L-lysyl-D-alanyl-D-alanine → ADP + H+ + phosphate + Undecaprenyl-diphospho-N-acetylmuramoyl-(N-acetylglucosamine)-L-alanyl-D-isoglutaminyl-L-lysyl-D-alanyl-D-alanine in the cytosol. glutamine synthetase (uaaGgla) (EC 6.3.1.2), encoded by SA21282_RS04780. MetaNetX MNXR83020.
- Undecaprenyl phosphate + UDP-N-acetylmuramoyl-L-alanyl-D-glutamyl-meso-2,6-diaminopimeloyl-D-alanyl-D-alanine → Undecaprenyl-diphospho-N-acetylmuramoyl-L-alanyl-D-glutamyl-meso-2,6-diaminopimeloyl-D-alanyl-D-alanine + UMP in the cytosol. phospho-N-acetylmuramoyl-pentapeptide-transferase (meso-2,6-diaminopimelate) (EC 2.7.8.13), encoded by SA21282_RS16920. MetaNetX MNXR4101.
- UDP-N-acetyl-alpha-D-glucosamine(2-) + Undecaprenyl-diphospho-N-acetylmuramoyl-L-alanyl-D-glutamyl-meso-2,6-diaminopimeloyl-D-alanyl-D-alanine → H+ + Undecaprenyl-diphospho-N-acetylmuramoyl-(N-acetylglucosamine)-L-ala-D-glu-meso-2,6-diaminopimeloyl-D-ala-D-ala + UDP in the cytosol. UDP-N-acetylglucosamine-N-acetylmuramyl-(pentapeptide)pyrophosphoryl-undecaprenol N-acetylglucosamine transferase (EC 2.4.1.227), encoded by SA21282_RS10605. MetaNetX MNXR55985.
- ATP + Ammonium + Undecaprenyl-diphospho-N-acetylmuramoyl-(N-acetylglucosamine)-L-ala-D-glu-meso-2,6-diaminopimeloyl-D-ala-D-ala → ADP + H+ + phosphate + Undecaprenyl-diphospho-N-acetylmuramoyl-(N-acetylglucosamine)-L-alanyl-D-glutaminyl-meso-2,6-diaminopimeloyl-D-alanyl-D-alanine in the cytosol. glutamine synthetase (uaagmda) (EC 6.3.1.2), encoded by SA21282_RS04780. MetaNetX MNXR83021.
- Peptidoglycan polymer (n-1 subunits) + H+ + Undecaprenyl-diphospho-N-acetylmuramoyl-(N-acetylglucosamine)-L-ala-D-glu-meso-2,6-diaminopimeloyl-D-ala-D-ala → Peptidoglycan polymer (n subunits) + CO2 + Undecaprenyl diphosphate in the cytosol. Peptidoglycan subunit synthesis, encoded by SA21282_RS12005 or SA21282_RS16645. MetaNetX MNXR67415.
- H2O + Undecaprenyl diphosphate → H+ + phosphate + Undecaprenyl phosphate in the cytosol. undecaprenyl-diphosphatase (EC 3.6.1.27), encoded by SA21282_RS13965. MetaNetX MNXR55989.
- Peptidoglycan polymer (n-1 subunits) + Prenol-45n teichoic acid-glucose substituted ⇌ glycerol teichoic acid (n=45), linked, glucose substituted + Undecaprenyl phosphate in the cytosol. Teichoic acid glucose substituted export, encoded by (SA21282_RS14075 or SA21282_RS14395) and (SA21282_RS14070 or SA21282_RS14390). MetaNetX MNXR28653.
- Peptidoglycan polymer (n-1 subunits) + Prenol-45n teichoic acid ⇌ glycerol teichoic acid (n=45), linked, unsubstituted + Undecaprenyl phosphate in the cytosol. Teichoic acid unsubstituted export, encoded by (SA21282_RS14070 or SA21282_RS14390) and (SA21282_RS14075 or SA21282_RS14395). MetaNetX MNXR28652.
- Prenol-45n teichoic acid + 45 UDPglucose ⇌ 45 H+ + Prenol-45n teichoic acid-glucose substituted + 45 UDP in the cytosol. Polyglycerol-phosphate alpha-glucosyltransferase, encoded by SA21282_RS13585 or SA21282_RS13580 or SA21282_RS17785. MetaNetX MNXR80491.
- Acetyl-CoA + D-Glucosamine 1-phosphate → N-Acetyl-D-glucosamine 1-phosphate + CoA + H+ in the cytosol. glucosamine-1-phosphate N-acetyltransferase (EC 2.3.1.157), encoded by 904753.3.1904_5_4.peg. MetaNetX MNXR2417.
- ATP + Ammonium + Undecaprenyl-diphospho-N-acetylmuramoyl-(N-acetylglucosamine)-L-alanyl-D-glutamyl-L-lysyl-D-alanyl-D-alanine → ADP + H+ + phosphate + Undecaprenyl-diphospho-N-acetylmuramoyl-(N-acetylglucosamine)-L-alanyl-D-glutaminyl-L-lysyl-D-alanyl-D-alanine in the cytosol. glutamine synthetase (uaaAgld) (EC 6.3.1.2), encoded by SA21282_RS04780. MetaNetX MNXR83019.
- Glycerol 3-phosphate + fa6coa,Iso-C16:0 CoA Isohexadecanoyl-CoA ⇌ 1-hexadecanoyl-sn-glycerol 3-phosphate + CoA in the cytosol. Hexadecanoyl(palmitoyl)-glycerol-3-phosphate O-acyltransferase, encoded by SA21282_RS03665 and SA21282_RS04365. MetaNetX MNXR80496.
- 1,2-Diisoheptadecanoyl-sn-glycerol + UDPglucose ⇌ H+ + Monoglucosyl-1,2 diisoheptadecanoylglycerol + UDP in the cytosol. isoheptadecanoyl-UDP-glucosyltransferase (monoglucosyl), encoded by SA21282_RS17680. MetaNetX MNXR80528.
- Monoglucosyl-1,2 diisoheptadecanoylglycerol + UDPglucose ⇌ Diglucosyl-1,2 diisoheptadecanoylglycerol + H+ + UDP in the cytosol. isoheptadecanoyl-UDP-glucosyltransferase (diglucosyl), encoded by SA21282_RS17680. MetaNetX MNXR80519.
- 24 CDPglycerol + Diglucosyl-1,2 diisoheptadecanoylglycerol ⇌ 24 CMP + 24 H+ + Isoheptadecanoyllipoteichoic acid (n=24), linked, unsubstituted in the cytosol. isoheptadecanoyl-lipoteichoic acid synthesis (n=24), linked, unsubstituted (EC 2.7.8.12), no gene assigned. MetaNetX MNXR28749.
- Isoheptadecanoyllipoteichoic acid (n=24), linked, unsubstituted + 24 UDPglucose ⇌ 24 H+ + Isoheptadecanoyllipoteichoic acid (n=24), linked, glucose substituted + 24 UDP in the cytosol. Isoheptadecanoyl-lipoteichoic acid synthesis n=24 linked glucose substituted, encoded by SA21282_RS17785 or SA21282_RS13580 or SA21282_RS13585. MetaNetX MNXR80537.
- 24 D-alanine + 24 ATP + Isoheptadecanoyllipoteichoic acid (n=24), linked, unsubstituted → 24 AMP + 24 H2O + Isoheptadecanoyllipoteichoic acid (n=24), linked, D-alanine substituted + 24 Diphosphate in the cytosol. Isoheptadecanoyl-lipoteichoic acid synthesis n=24 unlinked D-alanine substituted, encoded by SA21282_RS17285. MetaNetX MNXR28776.
- Isoheptadecanoyllipoteichoic acid (n=24), linked, unsubstituted + 24 UDP-N-acetyl-alpha-D-glucosamine(2-) ⇌ 24 H+ + Isoheptadecanoyllipoteichoic acid (n=24), linked, N-acetyl-D-glucosamine + 24 UDP in the cytosol. isoheptadecanoyl-lipoteichoic acid synthesis (n=24), linked, N-acetylglucosamine substituted (EC 2.7.8.-), encoded by SA21282_RS08815. MetaNetX MNXR67457.
- 1,2-Diisopentadecanoyl-sn-glycerol + UDPglucose ⇌ H+ + Monoglucosyl-1,2 diisopentadecanoylglycerol + UDP in the cytosol. isopentadecanoyl-UDP-glucosyltransferase (monoglucosyl), encoded by SA21282_RS17680. MetaNetX MNXR80531.
- Monoglucosyl-1,2 diisopentadecanoylglycerol + UDPglucose ⇌ Diglucosyl-1,2 diisopentadecanoylglycerol + H+ + UDP in the cytosol. isopentadecanoyl-UDP-glucosyltransferase (diglucosyl), encoded by SA21282_RS17680. MetaNetX MNXR80522.
- 1,2-Diisotetradecanoyl-sn-glycerol + UDPglucose ⇌ H+ + Monoglucosyl-1,2 diisotetradecanoylglycerol + UDP in the cytosol. isotetradecanoyl-UDP-glucosyltransferase (monoglucosyl), encoded by SA21282_RS17680. MetaNetX MNXR80530.
- Monoglucosyl-1,2 diisotetradecanoylglycerol + UDPglucose ⇌ Diglucosyl-1,2 diisotetradecanoylglycerol + H+ + UDP in the cytosol. isotetradecanoyl-UDP-glucosyltransferase (diglucosyl), encoded by SA21282_RS17680. MetaNetX MNXR80521.
- 1,2-Diisohexadecanoyl-sn-glycerol + UDPglucose ⇌ H+ + Monoglucosyl-1,2 diisohexadecanoylglycerol + UDP in the cytosol. isohexadecanoyl-UDP-glucosyltransferase (monoglucosyl), encoded by SA21282_RS17680. MetaNetX MNXR80533.
- Monoglucosyl-1,2 diisohexadecanoylglycerol + UDPglucose ⇌ Diglucosyl-1,2 diisohexadecanoylglycerol + H+ + UDP in the cytosol. isohexadecanoyl-UDP-glucosyltransferase (diglucosyl), encoded by SA21282_RS17680. MetaNetX MNXR80524.
- 1,2-Diacyl-sn-glycerol (ditetradecanoyl, n-C14:0) + UDPglucose ⇌ H+ + Monoglucosyl-1,2 dimyristoylglycerol + UDP in the cytosol. Myristoyl-UDP-glucosyltransferase monoglucosyl, encoded by SA21282_RS17680. MetaNetX MNXR80526.
- Monoglucosyl-1,2 dimyristoylglycerol + UDPglucose ⇌ Diglucosyl-1,2 dimyristoylglycerol + H+ + UDP in the cytosol. Myristoyl-UDP-glucosyltransferase diglucosyl, encoded by SA21282_RS17680. MetaNetX MNXR80517.
- D-Glucosamine 1-phosphate ⇌ D-Glucosamine 6-phosphate in the cytosol. phosphoglucosamine mutase (EC 5.4.2.10), encoded by 904753.3.1057_3.peg or 904753.3.129_3.peg. MetaNetX MNXR4183.
- 1,2-Diacyl-sn-glycerol (dihexadecanoyl, n-C16:0) + UDPglucose ⇌ H+ + Monoglucosyl-1,2 dipalmitoylglycerol + UDP in the cytosol. Palmitoyl-UDP-glucosyltransferase monoglucosyl, encoded by SA21282_RS17680. MetaNetX MNXR80525.
- Monoglucosyl-1,2 dipalmitoylglycerol + UDPglucose ⇌ Diglucosyl-1,2 dipalmitoylglycerol + H+ + UDP in the cytosol. Palmitoyl-UDP-glucosyltransferase diglucosyl, encoded by SA21282_RS17680. MetaNetX MNXR80516.
- Glycerol 3-phosphate + Stearoyl-CoA (n-C18:0CoA) → 1-octadecanoyl-sn-glycerol 3-phosphate + CoA in the cytosol. Stearoyl-glycerol-3-phosphate O-acyltransferase, encoded by SA21282_RS03665 and SA21282_RS04365. MetaNetX MNXR92341.
- 1,2-Diacyl-sn-glycerol (dioctadecanoyl, n-C18:0) + UDPglucose → H+ + Monoglucosyl-1,2 distearoylglycerol + UDP in the cytosol. Stearoyl-UDP-glucosyltransferase monoglucosyl, encoded by SA21282_RS17680. MetaNetX MNXR94335.
- Monoglucosyl-1,2 distearoylglycerol + UDPglucose → Diglucosyl-1,2 distearoylglycerol + H+ + UDP in the cytosol. Stearoyl-UDP-glucosyltransferase diglucosyl, encoded by SA21282_RS17680. MetaNetX MNXR80518.
- 24 CDPglycerol + Diglucosyl-1,2 distearoylglycerol ⇌ 24 CMP + 24 H+ + Stearoyllipoteichoic acid (n=24), linked, unsubstituted in the cytosol. stearoyl-lipoteichoic acid synthesis (n=24), linked, unsubstituted (EC 2.7.8.12), no gene assigned. MetaNetX MNXR28748.
- Stearoyllipoteichoic acid (n=24), linked, unsubstituted + 24 UDPglucose ⇌ 24 H+ + Stearoyllipoteichoic acid (n=24), linked, glucose substituted + 24 UDP in the cytosol. Stearoyl-lipoteichoic acsd synthesis n=24 linked glucose substituted, encoded by SA21282_RS13580 or SA21282_RS13585 or SA21282_RS17785. MetaNetX MNXR80536.
- 24 D-alanine + 24 ATP + Stearoyllipoteichoic acid (n=24), linked, unsubstituted → 24 AMP + 24 H2O + 24 Diphosphate + Stearoyllipoteichoic acid (n=24), linked, D-alanine substituted in the cytosol. Stearoyl-lipoteichoic acid synthesis n=24 unlinked D-alanine substituted, encoded by SA21282_RS17285. MetaNetX MNXR28775.
- Stearoyllipoteichoic acid (n=24), linked, unsubstituted + 24 UDP-N-acetyl-alpha-D-glucosamine(2-) ⇌ 24 H+ + Stearoyllipoteichoic acid (n=24), linked, N-acetyl-D-glucosamine + 24 UDP in the cytosol. stearoyl-lipoteichoic acid synthesis (n=24), linked, N-acetylglucosamine substituted (EC 2.7.8.-), encoded by SA21282_RS08815. MetaNetX MNXR67456.
- Glycerol 3-phosphate + Tetradecanoyl-CoA (n-C14:0CoA) ⇌ 1-tetradecanoyl-sn-glycerol 3-phosphate + CoA in the cytosol. Tetradecanoyl-CoA(myristoyl)-glycerol-3-phosphate O-acyltransferase, encoded by SA21282_RS03665 and SA21282_RS04365. MetaNetX MNXR28660.
- 24 CDPglycerol + Diglucosyl-1,2 dianteisoheptadecanoylglycerol ⇌ Anteisoheptadecanoyllipoteichoic acid (n=24), linked, unsubstituted + 24 CMP + 24 H+ in the cytosol. anteisoheptadecanoyl-lipoteichoic acid synthesis (n=24), linked, unsubstituted (EC 2.7.8.12), no gene assigned. MetaNetX MNXR28750.
- Anteisoheptadecanoyllipoteichoic acid (n=24), linked, unsubstituted + 24 UDPglucose ⇌ Anteisoheptadecanoyllipoteichoic acid (n=24), linked, glucose substituted + 24 H+ + 24 UDP in the cytosol. Anteisoheptadecanoyl-lipoteichoic acid synthesis n=24 linked glucose substituted, encoded by SA21282_RS13585 or SA21282_RS13580 or SA21282_RS17785. MetaNetX MNXR80538.
- Anteisoheptadecanoyllipoteichoic acid (n=24), linked, unsubstituted + 24 D-alanine + 24 ATP → Anteisoheptadecanoyllipoteichoic acid (n=24), linked, D-alanine substituted + 24 AMP + 24 H2O + 24 Diphosphate in the cytosol. Anteisoheptadecanoyl-lipoteichoic acid synthesis n=24 unlinked D-alanine substituted, encoded by SA21282_RS17285. MetaNetX MNXR28777.
- Anteisoheptadecanoyllipoteichoic acid (n=24), linked, unsubstituted + 24 UDP-N-acetyl-alpha-D-glucosamine(2-) ⇌ Anteisoheptadecanoyllipoteichoic acid (n=24), linked, N-acetyl-D-glucosamine + 24 H+ + 24 UDP in the cytosol. anteisoheptadecanoyl-lipoteichoic acid synthesis (n=24), linked, N-acetylglucosamine substituted (EC 2.7.8.-), encoded by SA21282_RS08815. MetaNetX MNXR67458.
- Myristoyllipoteichoic acid (n=24), linked, unsubstituted + 24 UDPglucose ⇌ 24 H+ + Myristoyllipoteichoic acid (n=24), linked, glucose substituted + 24 UDP in the cytosol. Myristoyl-lipoteichoic acid synthesis n=24 linked glucose substituted, encoded by SA21282_RS13580 or SA21282_RS13585 or SA21282_RS17785. MetaNetX MNXR80535.
- Palmitoyllipoteichoic acid (n=24), linked, unsubstituted + 24 UDPglucose ⇌ 24 H+ + Palmitoyllipoteichoic acid (n=24), linked, glucose substituted + 24 UDP in the cytosol. Palmitoyl-lipoteichoic acid synthesis n=24 linked glucose substituted, encoded by SA21282_RS17785 or SA21282_RS13580 or SA21282_RS13585. MetaNetX MNXR80534.
- Anteisopentadecanoyllipoteichoic acid (n=24), linked, unsubstituted + 24 UDPglucose ⇌ Anteisopentadecanoyllipoteichoic acid (n=24), linked, glucose substituted + 24 H+ + 24 UDP in the cytosol. Anteisopentadecanoyl-lipoteichoic acid synthesis n=24 linked glucose substituted, encoded by SA21282_RS17785 or SA21282_RS13585 or SA21282_RS13580. MetaNetX MNXR80541.
- Isotetradecanoyllipoteichoic acid (n=24), linked, unsubstituted + 24 UDPglucose ⇌ 24 H+ + Isotetradecanoyllipoteichoic acid (n=24), linked, glucose substituted + 24 UDP in the cytosol. Isotetradecanoyl-lipoteichoic acid synthesis n=24 linked glucose substituted, encoded by SA21282_RS13580 or SA21282_RS13585 or SA21282_RS17785. MetaNetX MNXR80539.
- Isopentadecanoyllipoteichoic acid (n=24), linked, unsubstituted + 24 UDPglucose ⇌ 24 H+ + Isopentadecanoyllipoteichoic acid (n=24), linked, glucose substituted + 24 UDP in the cytosol. Isopentadecanoyl-lipoteichoic acid synthesis n=24 linked glucose substituted, encoded by SA21282_RS13580 or SA21282_RS13585 or SA21282_RS17785. MetaNetX MNXR80540.
- Isohexadecanoyllipoteichoic acid (n=24), linked, unsubstituted + 24 UDPglucose ⇌ 24 H+ + Isohexadecanoyllipoteichoic acid (n=24), linked, glucose substituted + 24 UDP in the cytosol. Isohexadecanoyl-lipoteichoic acid synthesis n=24 linked glucose substituted, encoded by SA21282_RS17785 or SA21282_RS13580 or SA21282_RS13585. MetaNetX MNXR80542.
- 24 D-alanine + 24 ATP + Myristoyllipoteichoic acid (n=24), linked, unsubstituted → 24 AMP + 24 H2O + Myristoyllipoteichoic acid (n=24), linked, D-alanine substituted + 24 Diphosphate in the cytosol. Myristoyl-lipoteichoic acid synthesis n=24 unlinked D-alanine substituted, encoded by SA21282_RS17285. MetaNetX MNXR94336.
- 24 D-alanine + 24 ATP + Palmitoyllipoteichoic acid (n=24), linked, unsubstituted → 24 AMP + 24 H2O + Palmitoyllipoteichoic acid (n=24), linked, D-alanine substituted + 24 Diphosphate in the cytosol. Palmitoyl-lipoteichoic acid synthesis n=24 unlinked D-alanine substituted, encoded by SA21282_RS17285. MetaNetX MNXR28773.
- Anteisopentadecanoyllipoteichoic acid (n=24), linked, unsubstituted + 24 D-alanine + 24 ATP → Anteisopentadecanoyllipoteichoic acid (n=24), linked, D-alanine substituted + 24 AMP + 24 H2O + 24 Diphosphate in the cytosol. Anteisopentadecanoyl-lipoteichoic acid synthesis n=24 unlinked D-alanine substituted, encoded by SA21282_RS17285. MetaNetX MNXR80543.
- 24 D-alanine + 24 ATP + Isotetradecanoyllipoteichoic acid (n=24), linked, unsubstituted → 24 AMP + 24 H2O + Isotetradecanoyllipoteichoic acid (n=24), linked, D-alanine substituted + 24 Diphosphate in the cytosol. Isotetradecanoyl-lipoteichoic acid synthesis n=24 unlinked D-alanine substituted, encoded by SA21282_RS17285. MetaNetX MNXR28778.
- 24 D-alanine + 24 ATP + Isopentadecanoyllipoteichoic acid (n=24), linked, unsubstituted → 24 AMP + 24 H2O + Isopentadecanoyllipoteichoic acid (n=24), linked, D-alanine substituted + 24 Diphosphate in the cytosol. Isopentadecanoyl-lipoteichoic acid synthesis n=24 unlinked D-alanine substituted, encoded by SA21282_RS17285. MetaNetX MNXR28779.
- 24 D-alanine + 24 ATP + Isohexadecanoyllipoteichoic acid (n=24), linked, unsubstituted → 24 AMP + 24 H2O + Isohexadecanoyllipoteichoic acid (n=24), linked, D-alanine substituted + 24 Diphosphate in the cytosol. Isohexadecanoyl-lipoteichoic acid synthesis n=24 unlinked D-alanine substituted, encoded by SA21282_RS17285. MetaNetX MNXR28781.
- Myristoyllipoteichoic acid (n=24), linked, unsubstituted + 24 UDP-N-acetyl-alpha-D-glucosamine(2-) ⇌ 24 H+ + Myristoyllipoteichoic acid (n=24), linked, N-acetyl-D-glucosamine + 24 UDP in the cytosol. myristoyl-lipoteichoic acid synthesis (n=24), linked, N-acetylglucosamine substituted (EC 2.7.8.-), encoded by SA21282_RS08815. MetaNetX MNXR67455.
- Palmitoyllipoteichoic acid (n=24), linked, unsubstituted + 24 UDP-N-acetyl-alpha-D-glucosamine(2-) ⇌ 24 H+ + Palmitoyllipoteichoic acid (n=24), linked, N-acetyl-D-glucosamine + 24 UDP in the cytosol. palmitoyl-lipoteichoic acid synthesis (n=24), linked, N-acetylglucosamine substituted (EC 2.7.8.-), encoded by SA21282_RS08815. MetaNetX MNXR67454.
- Anteisopentadecanoyllipoteichoic acid (n=24), linked, unsubstituted + 24 UDP-N-acetyl-alpha-D-glucosamine(2-) ⇌ Anteisopentadecanoyllipoteichoic acid (n=24), linked, N-acetyl-D-glucosamine + 24 H+ + 24 UDP in the cytosol. anteisopentadecanoyl-lipoteichoic acid synthesis (n=24), linked, N-acetylglucosamine substituted (EC 2.7.8.-), encoded by SA21282_RS08815. MetaNetX MNXR67461.
- Isotetradecanoyllipoteichoic acid (n=24), linked, unsubstituted + 24 UDP-N-acetyl-alpha-D-glucosamine(2-) ⇌ 24 H+ + Isotetradecanoyllipoteichoic acid (n=24), linked, N-acetyl-D-glucosamine + 24 UDP in the cytosol. isotetradecanoyl-lipoteichoic acid synthesis (n=24), linked, N-acetylglucosamine substituted (EC 2.7.8.-), encoded by SA21282_RS08815. MetaNetX MNXR67459.
- Isopentadecanoyllipoteichoic acid (n=24), linked, unsubstituted + 24 UDP-N-acetyl-alpha-D-glucosamine(2-) ⇌ 24 H+ + Isopentadecanoyllipoteichoic acid (n=24), linked, N-acetyl-D-glucosamine + 24 UDP in the cytosol. isopentadecanoyl-lipoteichoic acid synthesis (n=24), linked, N-acetylglucosamine substituted (EC 2.7.8.-), encoded by SA21282_RS08815. MetaNetX MNXR67460.
- Isohexadecanoyllipoteichoic acid (n=24), linked, unsubstituted + 24 UDP-N-acetyl-alpha-D-glucosamine(2-) ⇌ 24 H+ + Isohexadecanoyllipoteichoic acid (n=24), linked, N-acetyl-D-glucosamine + 24 UDP in the cytosol. isohexadecanoyl-lipoteichoic acid synthesis (n=24), linked, N-acetylglucosamine substituted (EC 2.7.8.-), encoded by SA21282_RS08815. MetaNetX MNXR67462.
- H+ + NADPH + UDP-N-acetyl-3-O-(1-carboxyvinyl)-D-glucosamine → NADP+ + UDP-N-acetylmuramate in the cytosol. UDP-N-acetylenolpyruvoylglucosamine reductase (EC 1.1.1.158), encoded by SA21282_RS08775. MetaNetX MNXR55988.
- L-alanine + ATP + UDP-N-acetylmuramate → ADP + H+ + phosphate + UDP-N-acetylmuramoyl-L-alanine in the cytosol. UDP-N-acetylmuramoyl-L-alanine synthetase (EC 6.3.2.8), encoded by SA21282_RS16575. MetaNetX MNXR55986.
- ATP + D-Glutamate + UDP-N-acetylmuramoyl-L-alanine → ADP + H+ + phosphate + UDP-N-acetylmuramoyl-L-alanyl-D-glutamate in the cytosol. UDP-N-acetylmuramoyl-L-alanyl-D-glutamate synthetase (EC 6.3.2.9), encoded by SA21282_RS16925. MetaNetX MNXR5205.
- meso-2,6-Diaminoheptanedioate + ATP + UDP-N-acetylmuramoyl-L-alanyl-D-glutamate → ADP + H+ + phosphate + UDP-N-acetylmuramoyl-L-alanyl-D-gamma-glutamyl-meso-2,6-diaminopimelate in the cytosol. UDP-N-acetylmuramoyl-L-alanyl-D-glutamyl-meso-2,6-diaminopimelate synthetase (EC 6.3.2.13), no gene assigned. MetaNetX MNXR5186.
- D-Alanyl-D-alanine + ATP + UDP-N-acetylmuramoyl-L-alanyl-D-gamma-glutamyl-meso-2,6-diaminopimelate → ADP + H+ + phosphate + UDP-N-acetylmuramoyl-L-alanyl-D-glutamyl-meso-2,6-diaminopimeloyl-D-alanyl-D-alanine in the cytosol. UDP-N-acetylmuramoyl-L-alanyl-D-glutamyl-meso-2,6-diaminopimeloyl-D-alanyl-D-alanine synthetase (EC 6.3.2.15), no gene assigned. MetaNetX MNXR5251.
- Farnesyl diphosphate + 8 Isopentenyl diphosphate → 8 Diphosphate + Undecaprenyl diphosphate in the cytosol. Undecaprenyl diphosphate synthase (EC 2.5.1.31), encoded by SA21282_RS04540. MetaNetX MNXR55990.
- 2-Octaprenyl-6-methoxy-1,4-benzoquinone + S-Adenosyl-L-methionine → 2-Octaprenyl-3-methyl-6-methoxy-1,4-benzoquinone + S-Adenosyl-L-homocysteine + H+ in the cytosol. URFGTT (EC 2.1.1.-), encoded by 904753.3.1301_13.peg or 904753.3.1575_13.peg. MetaNetX MNXR56039.

Genes: SA21282_RS08815, SA21282_RS17270, SA21282_RS17275, SA21282_RS17280, SA21282_RS17285, SA21282_RS14385, 904753.3.1904_5_4.peg, SA21282_RS04780, SA21282_RS03665, SA21282_RS04365, SA21282_RS17680, SA21282_RS16920, SA21282_RS12005, SA21282_RS16645, 904753.3.1057_3.peg, 904753.3.129_3.peg, SA21282_RS13585, SA21282_RS13580, SA21282_RS17785, SA21282_RS14070, SA21282_RS14390, SA21282_RS14075, SA21282_RS14395, SA21282_RS07580, SA21282_RS10605, SA21282_RS16925, SA21282_RS16575, SA21282_RS08775, SA21282_RS13965, SA21282_RS04540, 904753.3.1301_13.peg, 904753.3.1575_13.peg